2702.482 (emmamglass/bacterialvaginosis_interactions): Methane metabolism
Organism: Gardnerella vaginalis
3 reactions and 3 genes.
The model file names no subsystems; reactions are grouped by the subsystem or pathway that their identifiers have in BiGG, VMH, KEGG or MetaCyc, so a group may be only a fragment of its pathway.
Identifiers like cthm:CFE_0172 are KEGG genes, often of other species, which seem to stand in for this genome's matching genes.

1. carbon-monoxide,water:ferredoxin oxidoreductase, EC 1.2.7.4
   Reducedferredoxin + CO2 + 3 H+ <=> CO + Oxidizedferredoxin + H2O  (cytosol)
   Genes: cthm:CFE_0172

2. Fructose-Bisphosphate Aldolase, Putative, EC 4.1.2.13
   Glycerone-phosphate + Glyceraldehyde3-phosphate <=> D-fructose-1,6-bisphosphate  (cytosol)
   Genes: gva:HMPREF0424_0114

3. 5,10-methylenetetrahydromethanopterin:glycine hydroxymethyltransferase, EC 2.1.2.-, 2.1.2.1
   H4MPT + L-Serine <=> 5,10-Methylenetetrahydromethanopterin + H2O + Glycine  (cytosol)
   Genes: emt:CPZ25_004365